Plant polysaccharide degradation in Salmonella enterica subsp enterica serovar Anatum str 06 0532
Subsystem of AGORA2 Salmonella enterica subsp enterica serovar Anatum str 06 0532, a genome-scale metabolic model of Salmonella enterica subsp enterica serovar Anatum str 06 0532, version 2.01. It holds 6 reactions and 4 genes.

reaction | equation | compartment | EC | gene rule | PMID
UDP-apiose:apigenin 7-O-beta-D-glucoside 2-O-beta-D-apiofuranosyltransferase | Apigenin 7-O-beta-D-glucoside + UDP-apiose ⇌ Apigenin 7-O-[beta-D-apiosyl-(1->2)-beta-D-glucoside] + H+ + UDP | cytosol | - | L089_RS0113240 | -
arabinotriose arabinosidase, periplasmatic | Arabinotriose + 2 H2O → 3 L-arabinose | periplasm | - | - | -
ATP:L-arabinose 1-phosphotransferase | L-arabinose + ATP ⇌ ADP + beta-L-Arabinose 1-phosphate | cytosol | - | L089_RS0101700 or WP_023243563.1 | -
a-galactosidase (melibiose) | H2O + Melibiose → D-Galactose + D-glucose | cytosol | 3.2.1.22 | L089_RS0100745 | -
a-galactosidase (stachyose) | H2O + Stachyose ⇌ D-Galactose + Raffinose | cytosol | 3.2.1.22 | L089_RS0100745 | -
Raffinose galactohydrolase | H2O + Raffinose → D-Galactose + Sucrose | cytosol | 3.2.1.22 | L089_RS0100745 | -

Genes: L089_RS0113240, L089_RS0101700, WP_023243563.1, L089_RS0100745